AGORA2 Helicobacter pylori Hp P 26: Nucleotide sugar metabolism
Organism: Helicobacter pylori Hp P 26
4 reactions and 2 genes.
Reactions are grouped by the subsystem they have in other AGORA2 strains.

- D-Glucose 1-phosphate + GTP + H+ => GDP-glucose + Diphosphate in the cytoplasm. GTP:alpha-D-glucose-1-phosphate guanylyltransferase, encoded by AYS55_RS01530.
- dTTP + D-Glucose 1-phosphate + H+ => dTDP-glucose(2-) + Diphosphate in the cytoplasm. Glucose-1-Phosphate Thymidylyltransferase (EC 2.7.7.24), no gene assigned.
- dTDP-glucose(2-) => dTDP-4-dehydro-6-deoxy-alpha-D-glucose(2-) + H2O in the cytoplasm. DTDPglucose 4, 6-Dehydratase (EC 4.2.1.46), no gene assigned.
- L-glutamate + UDP-4-ketopentose <=> 2-Oxoglutarate + UDP-4-amino-4-deoxy-L-arabinose in the cytoplasm. UDP-4-amino-4-deoxy-L-arabinose--oxoglutarate aminotransferase, encoded by WP_000712873.1.